Propanoate metabolism in Limosilactobacillus reuteri CF48-3A
Subsystem of Lactobacillus reuteri CF48-3A (Tjmoutinho/Lactobacillus), a genome-scale metabolic model of Limosilactobacillus reuteri CF48-3A. It holds 9 reactions and 15 genes.
The model file names no subsystems; reactions are grouped by the subsystem or pathway that their identifiers have in BiGG, VMH, KEGG or MetaCyc, so a group may be only a fragment of its pathway.

reaction | equation | compartment | EC | gene rule | PMID
rxn00678_c: (S)-2-Methyl-3-oxopropanoyl-CoA:pyruvate carboxyltransferase | Pyruvate + D-methylmalonyl-CoA <-> Oxaloacetate + Propionyl-CoA | cytosol | 2.1.3.1 | 525341_._3_._peg_._322 | -
rxn00258_c: Malonyl-CoA:pyruvate carboxytransferase | Pyruvate + Malonyl-CoA <-> Acetyl-CoA + Oxaloacetate | cytosol | 2.1.3.1 | 525341_._3_._peg_._322 | -
rxn00670_c: propanoyl-CoA:phosphate propanoyltransferase | Phosphate + Propionyl-CoA <-> CoA + Propionyl phosphate | cytosol | 2.3.1.-, 2.3.1.222, 2.3.1.8 | 525341_._3_._peg_._493 | -
rxn00985_c: ATP:propanoate phosphotransferase | ATP + Propionate <-> ADP + Propionyl phosphate | cytosol | 2.7.2.1, 2.7.2.15 | 525341_._3_._peg_._1472 or 525341_._3_._peg_._48 | -
rxn01709_c: Propane-1,2-diol hydro-lyase | 1,2-Propanediol -> H2O + Propanal | cytosol | 4.2.1.28 | 525341_._3_._peg_._34 or 525341_._3_._peg_._36 or 525341_._3_._peg_._35 | -
rxn01710_c: Propane-1,3-diol:NAD+ 1-oxidoreductase | NADH + H+ + Propanal <-> NAD + Optal | cytosol | 1.1.1.1, 1.1.1.202 | 525341_._3_._peg_._248 | -
rxn00532_c: 3-oxopropanoate:NADP+ oxidoreductase (CoA-malonylating) | NADP + CoA + 3-Oxopropanoate <-> NADPH + H+ + Malonyl-CoA | cytosol | 1.2.1.-, 1.2.1.18, 1.2.1.75 | 525341_._3_._peg_._1394 | -
rxn00741_c: 2-Hydroxybutyrate:NAD+ oxidoreductase | NAD + 2-Hydroxybutyrate <-> NADH + H+ + 2-Oxobutyrate | cytosol | 1.1.1.27 | 525341_._3_._peg_._1102 or 525341_._3_._peg_._1617 or 525341_._3_._peg_._387 or 525341_._3_._peg_._683 or 525341_._3_._peg_._783 or 525341_._3_._peg_._948 | -
rxn04794_c: propanoyl-CoA:formate C-propanoyltransferase | CoA + 2-Oxobutyrate -> Formate + Propionyl-CoA | cytosol | 2.3.1.-, 2.3.1.54 | - | -